Path2Models BMID000000142468: Folate biosynthesis
Organism: Escherichia coli P12b
29 reactions and 27 genes.
The model assigns no subsystems; reactions are grouped by the KEGG pathway of their KEGG reaction, so a group may be only a fragment of its pathway. Arrows are two-way because the pipeline did not curate directions.

1. dihydrofolate:NAD+ oxidoreductase, EC 1.5.1.3
   H(+) + NADH(2-) + folate <-> dihydrofolate(2-) + NAD(+)  (intracellular)
   Genes: P12B_c0043

2. 5,6,7,8-tetrahydrofolate:NAD+ oxidoreductase, EC 1.5.1.3
   H(+) + NADH(2-) + dihydrofolate(2-) <-> (6S)-5,6,7,8-tetrahydrofolate + NAD(+)  (intracellular)
   Genes: P12B_c0043 or P12B_c1477

3. 5,6,7,8-tetrahydrofolate:NAD+ oxidoreductase, EC 1.5.1.3
   2 H(+) + 2 NADH(2-) + folate <-> (6S)-5,6,7,8-tetrahydrofolate + 2 NAD(+)  (intracellular)
   Genes: P12B_c0043

4. 5,6,7,8-tetrahydrofolate:NADP+ oxidoreductase, EC 1.5.1.3
   H(+) + dihydrofolate(2-) + NADPH <-> NADP(+) + (6S)-5,6,7,8-tetrahydrofolate  (intracellular)
   Genes: P12B_c0043 or P12B_c1477 or MetaCyc_GI9X_43_MONOMER or MetaCyc_GI9X_1512_MONOMER

5. dihydrofolate:NADP+ oxidoreductase, EC 1.5.1.3
   H(+) + NADPH + folate <-> dihydrofolate(2-) + NADP(+)  (intracellular)
   Genes: P12B_c0043

6. 7,8-dihydropteroate:L-glutamate ligase (ADP-forming), EC 6.3.2.12, 6.3.2.17
   H(+) + dihydrofolate(2-) + ADP + phosphate <-> ATP + L-glutamate + 7,8-dihydropteroate  (intracellular)
   Genes: P12B_c2408 or MetaCyc_GI9X_2448_MONOMER

7. 2-amino-4-hydroxy-6-hydroxymethyl-7,8-dihydropteridine-diphosphate:4-aminobenzoate 2-amino-4-hydroxydihydropteridine-6-methenyltransferase, EC 2.5.1.15
   2-Amino-4-hydroxy-6-hydroxymethyl-7,8-dihydropteridine diphosphate + 4-aminobenzoate <-> diphosphate(3-) + 7,8-dihydropteroate  (intracellular)
   Genes: P12B_c3294 or MetaCyc_GI9X_3356_MONOMER

8. 2-amino-4-hydroxy-6-hydroxymethyl-7,8-dihydropteridine:4-aminobenzoate 2-amino-4-hydroxydihydropteridine-6-methenyltransferase, EC 2.5.1.15
   H2O + 7,8-dihydropteroate <-> 4-aminobenzoate + 2-amino-6-(hydroxymethyl)-7,8-dihydropteridin-4-ol  (intracellular)
   Genes: P12B_c3294

9. ATP:2-amino-4-hydroxy-6-hydroxymethyl-7,8-dihydropteridine 6'-pyrophosphotransferase, EC 2.7.6.3
   H(+) + 2-Amino-4-hydroxy-6-hydroxymethyl-7,8-dihydropteridine diphosphate + AMP <-> ATP + 2-amino-6-(hydroxymethyl)-7,8-dihydropteridin-4-ol  (intracellular)
   Genes: P12B_c0129 or MetaCyc_GI9X_129_MONOMER

10. 2-amino-4-hydroxy-6-(D-erythro-1,2,3-trihydroxypropyl)-7,8-dihydropteridine glycolaldehyde-lyase, EC 4.1.2.25
   7,8-dihydroneopterin <-> glycolaldehyde + 2-amino-6-(hydroxymethyl)-7,8-dihydropteridin-4-ol  (intracellular)
   Genes: P12B_c3154

11. 4-amino-4-deoxychorismate pyruvate-lyase, EC 4.1.3.38
   H(+) + pyruvate + 4-aminobenzoate <-> 4-amino-4-deoxychorismate(1-)  (intracellular)
   Genes: P12B_c2011 or MetaCyc_GI9X_2049_MONOMER

12. chorismate:L-glutamine aminotransferase, EC 2.6.1.85
   chorismate(2-) + L-glutamine zwitterion <-> 4-amino-4-deoxychorismate(1-) + L-glutamate  (intracellular)
   Genes: P12B_c1270 or P12B_c3460 or MetaCyc_GI9X_1303_MONOMER

13. Tetrahydrofolyl-[Glu](n):L-glutamate gamma-ligase (ADP-forming), EC 6.3.2.17
   Tetrahydrofolyl-[Glu](n) + ATP + L-glutamate <-> Tetrahydrofolyl-[Glu](n) + ADP + phosphate  (intracellular)
   Genes: P12B_c2408

14. Tetrahydrofolate:L-glutamate gamma-ligase (ADP-forming), EC 6.3.2.17
   ATP + (6S)-5,6,7,8-tetrahydrofolate + L-glutamate <-> a tetrahydrofolate-glutamate + ADP + phosphate  (intracellular)
   Genes: P12B_c2408

15. GTP 8,9-lyase (cyclic pyranopterin monophosphate-forming), EC 4.1.99.18
   H2O + GTP <-> diphosphate(3-) + cyclic pyranopterin monophosphate hydrate  (intracellular)
   Genes: P12B_c0771 or P12B_c0773

16. R09395
   cyclic pyranopterin monophosphate hydrate + 2 a sulfur acceptor <-> Molybdopterin  (intracellular)
   Genes: P12B_c0774 or P12B_c0775

17. R04638, EC 3.6.1.-, 3.6.1.n4
   H2O + 7,8-dihydroneopterin 3'-triphosphate(4-) <-> H(+) + diphosphate(3-) + 7,8-dihydroneopterin 3'-phosphate(2-)  (intracellular)

18. R04621, EC 3.6.1.-
   phosphate + 7,8-dihydroneopterin <-> 7,8-dihydroneopterin 3'-phosphate(2-) + H2O  (intracellular)

19. 5,6,7,8-tetrahydrofolate:NADP+ oxidoreductase, EC 1.5.1.3
   2 H(+) + 2 NADPH + folate <-> 2 NADP(+) + (6S)-5,6,7,8-tetrahydrofolate  (intracellular)
   Genes: P12B_c0043

20. 7-aminomethyl-7-carbaguanine:NADP+ oxidoreductase, EC 1.7.1.13
   3 H(+) + 7-cyano-7-deazaguanine + 2 NADPH <-> 7-ammoniomethyl-7-deazaguanine + 2 NADP(+)  (intracellular)
   Genes: P12B_c2892

21. GTP 8,9-hydrolase, EC 3.5.4.16
   H(+) + H2O + GTP <-> Formamidopyrimidine nucleoside triphosphate  (intracellular)
   Genes: P12B_c2247

22. formamidopyrimidine nucleoside triphosphate amidohydrolase, EC 3.5.4.16
   H2O + Formamidopyrimidine nucleoside triphosphate <-> 2 H(+) + formate + triaminopyrimidine triphosphate  (intracellular)
   Genes: P12B_c2247

23. 2,5-Diaminopyrimidine nucleoside triphosphate mutase, EC 3.5.4.16
   H(+) + triaminopyrimidine triphosphate <-> 2,5-Diamino-6-(5'-triphosphoryl-3',4'-trihydroxy-2'-oxopentyl)- amino-4-oxopyrimidine  (intracellular)
   Genes: P12B_c2247

24. 2-Amino-4-hydroxy-6-(erythro-1,2,3-trihydroxypropyl) dihydropteridine triphosphate hydrolase, EC 3.5.4.16
   H(+) + H2O + 7,8-dihydroneopterin 3'-triphosphate(4-) <-> 2,5-Diamino-6-(5'-triphosphoryl-3',4'-trihydroxy-2'-oxopentyl)- amino-4-oxopyrimidine  (intracellular)
   Genes: P12B_c2247

25. 7-carboxy-7-carbaguanine:ammonia ligase (ADP-forming), EC 6.3.4.20
   H(+) + H2O + 7-cyano-7-deazaguanine + ADP + phosphate <-> NH4(+) + ATP + 7-carboxy-7-deazaguanine  (intracellular)
   Genes: P12B_c0458

26. 6-carboxy-5,6,7,8-tetrahydropterin ammonia-lyase, EC 4.3.99.3
   H(+) + 6-carboxy-5,6,7,8-tetrahydropterin <-> NH4(+) + 7-carboxy-7-deazaguanine  (intracellular)
   Genes: P12B_c2875

27. 2-Amino-4-hydroxy-6-(erythro-1,2,3-trihydroxypropyl) dihydropteridine triphosphate phosphohydrolase (alkaline optimum), EC 3.1.3.1
   3 H2O + 7,8-dihydroneopterin 3'-triphosphate(4-) <-> 2 H(+) + 3 phosphate + 7,8-dihydroneopterin  (intracellular)
   Genes: P12B_c0399

28. 2-amino-4-hydroxy-6-(erythro-1,2,3-trihydroxypropyl) dihydropteridine triphosphate lyase, EC 4.2.3.12
   H(+) + triphosphate(4-) + 6-pyruvoyl-5,6,7,8-tetrahydropterin <-> H(+) + 7,8-dihydroneopterin 3'-triphosphate(4-)  (intracellular)
   Genes: P12B_c2864 or MetaCyc_GI9X_2918_MONOMER

29. 7,8-dihydroneopterin 3'-triphosphate acetaldehyde-lyase (6-carboxy-5,6,7,8-tetrahydropterin and triphosphate-forming), EC 4.1.2.50
   H(+) + H2O + 7,8-dihydroneopterin 3'-triphosphate(4-) <-> 2 H(+) + 6-carboxy-5,6,7,8-tetrahydropterin + triphosphate(4-) + acetaldehyde  (intracellular)
   Genes: P12B_c2864

Genes: P12B_c0043, P12B_c1477, MetaCyc_GI9X_43_MONOMER, MetaCyc_GI9X_1512_MONOMER, P12B_c1270, P12B_c3460, MetaCyc_GI9X_1303_MONOMER, P12B_c2011, MetaCyc_GI9X_2049_MONOMER, P12B_c2408, MetaCyc_GI9X_2448_MONOMER, P12B_c3294, MetaCyc_GI9X_3356_MONOMER, P12B_c0129, MetaCyc_GI9X_129_MONOMER, P12B_c3154, P12B_c2247, P12B_c0399, P12B_c2864, MetaCyc_GI9X_2918_MONOMER, P12B_c0771, P12B_c0773, P12B_c0774, P12B_c0775, P12B_c2875, P12B_c0458, P12B_c2892